Pathway: Biosynthesis of amino acids - Fusobacterium periodonticum
KEGG pathway fpei01230
Organism: Fusobacterium periodonticum (Prokaryotes > Bacteria > Fusobacteriota > Fusobacterium)
Projected from a reference pathway through KEGG orthologs, so not all of it need apply to this organism.
Class: Pathway map

[Valine/isoleucine biosynthesis, pyruvate => valine / 2-oxobutanoate => isoleucine (module M00019, complete in this genome)]
Step 1: Pyruvate => (S)-2-Acetolactate. (S)-2-Acetolactate + CO2 <=> 2 Pyruvate (R00226, EC 2.2.1.6). Catalysed by acetolactate synthase I/II/III large subunit: ilvB (C4N17_09320); acetolactate synthase I/III small subunit: C4N17_09325.
Step 2: (S)-2-Acetolactate <=> 3-Hydroxy-3-methyl-2-oxobutanoic acid (R05071, EC 1.1.1.86). Catalysed by ketol-acid reductoisomerase: C4N17_09370.
Step 3: 3-Hydroxy-3-methyl-2-oxobutanoic acid => (R)-2,3-Dihydroxy-3-methylbutanoate. (R)-2,3-Dihydroxy-3-methylbutanoate + NADP+ <=> 3-Hydroxy-3-methyl-2-oxobutanoic acid + NADPH + H+ (R04440, EC 1.1.1.86). Catalysed by ketol-acid reductoisomerase: C4N17_09370.
  Alternative to steps 2-3: (S)-2-Acetolactate => (R)-2,3-Dihydroxy-3-methylbutanoate. (R)-2,3-Dihydroxy-3-methylbutanoate + NADP+ <=> (S)-2-Acetolactate + NADPH + H+ (R04439, EC 1.1.1.86). Catalysed by ketol-acid reductoisomerase: C4N17_09370.
Step 4: (R)-2,3-Dihydroxy-3-methylbutanoate => 3-Methyl-2-oxobutanoic acid. (R)-2,3-Dihydroxy-3-methylbutanoate <=> 3-Methyl-2-oxobutanoic acid + H2O (R04441, EC 4.2.1.9). Catalysed by dihydroxy-acid dehydratase: ilvD (C4N17_09310).
Step 5: 3-Methyl-2-oxobutanoic acid <=> L-Valine. L-Valine + 2-Oxoglutarate <=> 3-Methyl-2-oxobutanoic acid + L-Glutamate (R01214, EC 2.6.1.42). Catalysed by branched-chain amino acid aminotransferase: C4N17_01540.
Step 6: New starting compound: 2-Oxobutanoate => (S)-2-Aceto-2-hydroxybutanoate. Pyruvate + 2-Oxobutanoate <=> (S)-2-Aceto-2-hydroxybutanoate + CO2 (R08648, EC 2.2.1.6). Catalysed by acetolactate synthase I/II/III large subunit: ilvB; acetolactate synthase I/III small subunit: C4N17_09325.
Step 7: (S)-2-Aceto-2-hydroxybutanoate <=> (R)-3-Hydroxy-3-methyl-2-oxopentanoate (R05069, EC 1.1.1.86). Catalysed by ketol-acid reductoisomerase: C4N17_09370.
Step 8: (R)-3-Hydroxy-3-methyl-2-oxopentanoate => (R)-2,3-Dihydroxy-3-methylpentanoate. (R)-2,3-Dihydroxy-3-methylpentanoate + NADP+ <=> (R)-3-Hydroxy-3-methyl-2-oxopentanoate + NADPH + H+ (R05068, EC 1.1.1.86). Catalysed by ketol-acid reductoisomerase: C4N17_09370.
Step 9: (R)-2,3-Dihydroxy-3-methylpentanoate => (S)-3-Methyl-2-oxopentanoic acid. (R)-2,3-Dihydroxy-3-methylpentanoate <=> (S)-3-Methyl-2-oxopentanoic acid + H2O (R05070, EC 4.2.1.9). Catalysed by dihydroxy-acid dehydratase: ilvD.
Step 10: (S)-3-Methyl-2-oxopentanoic acid <=> L-Isoleucine. L-Isoleucine + 2-Oxoglutarate <=> (S)-3-Methyl-2-oxopentanoic acid + L-Glutamate (R02199, EC 2.6.1.42). Catalysed by branched-chain amino acid aminotransferase: C4N17_01540.

[Methionine biosynthesis, aspartate => homoserine => methionine (module M00017, complete in this genome)]
Step 1: L-Aspartate => 4-Phospho-L-aspartate. ATP + L-Aspartate <=> ADP + 4-Phospho-L-aspartate (R00480, EC 2.7.2.4). Catalysed by aspartate kinase: C4N17_06520.
Step 2: 4-Phospho-L-aspartate => L-Aspartate 4-semialdehyde. L-Aspartate 4-semialdehyde + Orthophosphate + NADP+ <=> 4-Phospho-L-aspartate + NADPH + H+ (R02291, EC 1.2.1.11). Catalysed by aspartate-semialdehyde dehydrogenase: asd (C4N17_06540).
Step 3: L-Aspartate 4-semialdehyde => L-Homoserine. L-Homoserine + NAD+ <=> L-Aspartate 4-semialdehyde + NADH + H+ (R01773, EC 1.1.1.3). Catalysed by homoserine dehydrogenase: C4N17_06525. Alternatively: L-Homoserine + NADP+ <=> L-Aspartate 4-semialdehyde + NADPH + H+ (R01775, EC 1.1.1.3). Catalysed by homoserine dehydrogenase: C4N17_06525.
Step 4: L-Homoserine => O-Succinyl-L-homoserine. Succinyl-CoA + L-Homoserine <=> CoA + O-Succinyl-L-homoserine (R01777, EC 2.3.1.46). Catalysed by homoserine O-succinyltransferase/O-acetyltransferase: C4N17_08085.
Step 5: O-Succinyl-L-homoserine => L-Cystathionine. O-Succinyl-L-homoserine + L-Cysteine <=> L-Cystathionine + Succinate (R03260, EC 2.5.1.48). Catalysed by cystathionine gamma-synthase: C4N17_00725.
Step 6: From the product of step 3: L-Homoserine => O-Phospho-L-homoserine. ATP + L-Homoserine <=> ADP + O-Phospho-L-homoserine (R01771, EC 2.7.1.39). Catalysed by homoserine kinase: C4N17_06535; homoserine kinase type II: C4N17_07740.
Step 7: O-Phospho-L-homoserine => L-Cystathionine. Reaction R13363. No gene is listed for this step.
Step 8: L-Cystathionine => L-Homocysteine. L-Cystathionine + H2O <=> L-Homocysteine + Ammonia + Pyruvate (R01286, EC 4.4.1.13). Catalysed by cysteine-S-conjugate beta-lyase: C4N17_04940.
Step 9: L-Homocysteine => L-Methionine. 5-Methyltetrahydrofolate + L-Homocysteine <=> Tetrahydrofolate + L-Methionine (R00946, EC 2.1.1.13). Catalysed by 5-methyltetrahydrofolate--homocysteine methyltransferase: C4N17_03455.

[Glycolysis, core module involving three-carbon compounds (module M00002, complete in this genome)]
Step 1: Glycerone phosphate <=> D-Glyceraldehyde 3-phosphate. D-Glyceraldehyde 3-phosphate <=> Glycerone phosphate (R01015, EC 5.3.1.1). Catalysed by triosephosphate isomerase (TIM): C4N17_09285.
Step 2: D-Glyceraldehyde 3-phosphate <=> 3-Phospho-D-glyceroyl phosphate. D-Glyceraldehyde 3-phosphate + Orthophosphate + NAD+ <=> 3-Phospho-D-glyceroyl phosphate + NADH + H+ (R01061, EC 1.2.1.12). Catalysed by glyceraldehyde 3-phosphate dehydrogenase (phosphorylating): gap (C4N17_07700).
Step 3: 3-Phospho-D-glyceroyl phosphate <=> 3-Phospho-D-glycerate. ATP + 3-Phospho-D-glycerate <=> ADP + 3-Phospho-D-glyceroyl phosphate (R01512, EC 2.7.2.3). Catalysed by phosphoglycerate kinase: pgk (C4N17_07705).
Step 4: 3-Phospho-D-glycerate <=> 2-Phospho-D-glycerate. 2-Phospho-D-glycerate <=> 3-Phospho-D-glycerate (R01518, EC 5.4.2.11). Catalysed by 2,3-bisphosphoglycerate-dependent phosphoglycerate mutase: C4N17_03230.
Step 5: 2-Phospho-D-glycerate <=> Phosphoenolpyruvate. 2-Phospho-D-glycerate <=> Phosphoenolpyruvate + H2O (R00658, EC 4.2.1.11). Catalysed by enolase 1/2/3: C4N17_10230.
Step 6: Phosphoenolpyruvate => Pyruvate. ATP + Pyruvate <=> ADP + Phosphoenolpyruvate (R00200, EC 2.7.1.40). Catalysed by pyruvate kinase: C4N17_10235.

[Cysteine biosynthesis, serine => cysteine (module M00021, complete in this genome)]
Step 1: L-Serine => O-Acetyl-L-serine. L-Serine + Acetyl-CoA <=> O-Acetyl-L-serine + CoA (R00586, EC 2.3.1.30). Catalysed by serine O-acetyltransferase: cysE (C4N17_07065).
Step 2: O-Acetyl-L-serine + Hydrogen sulfide => L-Cysteine. O-Acetyl-L-serine + Hydrogen sulfide <=> L-Cysteine + Acetate (R00897, EC 2.5.1.47). Catalysed by cysteine synthase: cysK (C4N17_04915), cysK (C4N17_07070).

[Shikimate pathway, phosphoenolpyruvate + erythrose-4P => chorismate (module M00022, partly present)]
Step 1: Phosphoenolpyruvate + D-Erythrose 4-phosphate => 2-Dehydro-3-deoxy-D-arabino-heptonate 7-phosphate. Phosphoenolpyruvate + D-Erythrose 4-phosphate + H2O <=> 2-Dehydro-3-deoxy-D-arabino-heptonate 7-phosphate + Orthophosphate (R01826, EC 2.5.1.54). Catalysed by 3-deoxy-7-phosphoheptulonate synthase: aroF (C4N17_10190).
Step 2: 2-Dehydro-3-deoxy-D-arabino-heptonate 7-phosphate => 3-Dehydroquinate. Reaction R03083. No gene is listed for this step.
Step 3: 3-Dehydroquinate => 3-Dehydroshikimate. 3-Dehydroquinate <=> 3-Dehydroshikimate + H2O (R03084, EC 4.2.1.10). Catalysed by 3-dehydroquinate dehydratase II: aroQ (C4N17_09915).
Step 4: 3-Dehydroshikimate => Shikimate. Reaction R02413. No gene is listed for this step.
Step 5: Shikimate => Shikimate 3-phosphate. ATP + Shikimate <=> ADP + Shikimate 3-phosphate (R02412, EC 2.7.1.71). Catalysed by shikimate kinase: C4N17_05320.
Step 6: Shikimate 3-phosphate => 5-O-(1-Carboxyvinyl)-3-phosphoshikimate. Phosphoenolpyruvate + Shikimate 3-phosphate <=> Orthophosphate + 5-O-(1-Carboxyvinyl)-3-phosphoshikimate (R03460, EC 2.5.1.19). Catalysed by 3-phosphoshikimate 1-carboxyvinyltransferase: aroA (C4N17_04980).
Step 7: 5-O-(1-Carboxyvinyl)-3-phosphoshikimate => Chorismate. 5-O-(1-Carboxyvinyl)-3-phosphoshikimate <=> Chorismate + Orthophosphate (R01714, EC 4.2.3.5). Catalysed by chorismate synthase: C4N17_04975.

[Pentose phosphate pathway, non-oxidative phase, fructose-6P => ribose-5P (module M00007, partly present)]
Step 1: D-Fructose 6-phosphate + D-Glyceraldehyde 3-phosphate <=> D-Erythrose 4-phosphate + D-Xylulose 5-phosphate (R01067, EC 2.2.1.1). Catalysed by transketolase: C4N17_05710, C4N17_05715.
Step 2: D-Erythrose 4-phosphate + D-Fructose 6-phosphate <=> Sedoheptulose 7-phosphate + D-Glyceraldehyde 3-phosphate. Reaction R08575. No gene is listed for this step.
Step 3: Sedoheptulose 7-phosphate + D-Glyceraldehyde 3-phosphate <=> D-Ribose 5-phosphate + D-Xylulose 5-phosphate (R01641, EC 2.2.1.1). Catalysed by transketolase: C4N17_05710, C4N17_05715.
Step 4: D-Xylulose 5-phosphate <=> D-Ribulose 5-phosphate. D-Ribulose 5-phosphate <=> D-Xylulose 5-phosphate (R01529, EC 5.1.3.1). Catalysed by ribulose-phosphate 3-epimerase: C4N17_01155.
Step 5: D-Ribulose 5-phosphate <=> D-Ribose 5-phosphate. D-Ribose 5-phosphate <=> D-Ribulose 5-phosphate (R01056, EC 5.3.1.6). Catalysed by ribose 5-phosphate isomerase B: rpiB (C4N17_00520).

[Isoleucine biosynthesis, pyruvate => 2-oxobutanoate (module M00535, partly present)]
Step 1: Pyruvate => (R)-2-Methylmalate. Reaction R07399. No gene is listed for this step.
Step 2: (R)-2-Methylmalate => 2-Methylmaleate. (R)-2-Methylmalate <=> 2-Methylmaleate + H2O (R03896, EC 4.2.1.35). Catalysed by 3-isopropylmalate/(R)-2-methylmalate dehydratase large subunit: leuC (C4N17_09350); 3-isopropylmalate/(R)-2-methylmalate dehydratase small subunit: leuD (C4N17_09355).
Step 3: 2-Methylmaleate => D-erythro-3-Methylmalate. 2-Methylmaleate + H2O <=> D-erythro-3-Methylmalate (R03898, EC 4.2.1.35). Catalysed by 3-isopropylmalate/(R)-2-methylmalate dehydratase large subunit: leuC; 3-isopropylmalate/(R)-2-methylmalate dehydratase small subunit: leuD.
Step 4: D-erythro-3-Methylmalate => 2-Oxobutanoate. 2-Oxobutanoate + CO2 + NADH + H+ <=> D-erythro-3-Methylmalate + NAD+ (R00994, EC 1.1.1.85). Catalysed by 3-isopropylmalate dehydrogenase: leuB (C4N17_09360).

[Cysteine biosynthesis, methionine => cysteine (module M00609, partly present)]
Step 1: L-Methionine => S-Adenosyl-L-methionine. Orthophosphate + Diphosphate + S-Adenosyl-L-methionine <=> ATP + L-Methionine + H2O (R00177, EC 2.5.1.6). Catalysed by S-adenosylmethionine synthetase: C4N17_01550.
Step 2: S-Adenosyl-L-methionine => S-Adenosyl-L-homocysteine. Reaction R10404. No gene is listed for this step.
Step 3: S-Adenosyl-L-homocysteine => S-Ribosyl-L-homocysteine. S-Adenosyl-L-homocysteine + H2O <=> S-Ribosyl-L-homocysteine + Adenine (R00194, EC 3.2.2.9). Catalysed by adenosylhomocysteine nucleosidase: C4N17_02040.
Step 4: S-Ribosyl-L-homocysteine => L-Homocysteine. S-Ribosyl-L-homocysteine <=> (S)-4,5-Dihydroxypentane-2,3-dione + L-Homocysteine (R01291, EC 4.4.1.21). Catalysed by S-ribosylhomocysteine lyase: C4N17_03340.
Step 5: L-Homocysteine => L-Cystathionine. Reaction R10305. No gene is listed for this step.
Step 6: L-Cystathionine => L-Cysteine. Reaction R01001. No gene is listed for this step.

[Phenylalanine biosynthesis, chorismate => phenylpyruvate => phenylalanine (module M00024, partly present)]
Step 1: Chorismate <=> Prephenate (R01715, EC 5.4.99.5). Catalysed by chorismate mutase: C4N17_12675.
Step 2: Prephenate => Phenylpyruvate. Reaction R01373. No gene is listed for this step.
Step 3: Phenylpyruvate => L-Phenylalanine. L-Phenylalanine + 2-Oxoglutarate <=> Phenylpyruvate + L-Glutamate (R00694, EC 2.6.1.1, 2.6.1.57). Catalysed by aspartate aminotransferase: C4N17_04590; aromatic-amino-acid transaminase: C4N17_02610.

[Further reactions]
  meso-2,6-Diaminoheptanedioate => L-Lysine. meso-2,6-Diaminoheptanedioate <=> L-Lysine + CO2 (R00451, EC 4.1.1.20). Catalysed by diaminopimelate decarboxylase: C4N17_06370.
  N-Succinyl-LL-2,6-diaminoheptanedioate => LL-2,6-Diaminoheptanedioate. N-Succinyl-LL-2,6-diaminoheptanedioate + H2O <=> Succinate + LL-2,6-Diaminoheptanedioate (R02734, EC 3.5.1.18). Catalysed by succinyl-diaminopimelate desuccinylase: C4N17_01425.
  L-Threonine => 2-Oxobutanoate. L-Threonine <=> 2-Oxobutanoate + Ammonia (R00996, EC 4.3.1.19). Catalysed by threonine dehydratase: C4N17_06680, C4N17_09315.
  Indoleglycerol phosphate => L-Tryptophan. L-Serine + Indoleglycerol phosphate <=> L-Tryptophan + D-Glyceraldehyde 3-phosphate + H2O (R02722, EC 4.2.1.20). Catalysed by tryptophan synthase beta chain: trpB (C4N17_04485).
  O-Phospho-L-homoserine => L-Threonine. O-Phospho-L-homoserine + H2O <=> L-Threonine + Orthophosphate (R01466, EC 4.2.3.1). Catalysed by threonine synthase: C4N17_06530.
  D-Fructose 6-phosphate <=> D-Fructose 1,6-bisphosphate. ATP + D-Fructose 6-phosphate <=> ADP + D-Fructose 1,6-bisphosphate (R00756, EC 2.7.1.11). Catalysed by 6-phosphofructokinase 1: pfkA (C4N17_02260).
  D-Fructose 1,6-bisphosphate <=> D-Glyceraldehyde 3-phosphate. D-Fructose 1,6-bisphosphate <=> Glycerone phosphate + D-Glyceraldehyde 3-phosphate (R01068, EC 4.1.2.13). Catalysed by fructose-bisphosphate aldolase, class I: C4N17_01975.
  3-(4-Hydroxyphenyl)pyruvate => L-Tyrosine. L-Tyrosine + 2-Oxoglutarate <=> 3-(4-Hydroxyphenyl)pyruvate + L-Glutamate (R00734, EC 2.6.1.1, 2.6.1.57). Catalysed by aspartate aminotransferase: C4N17_04590; aromatic-amino-acid transaminase: C4N17_02610.
  Prephenate => L-Arogenate. Oxaloacetate + L-Arogenate <=> L-Aspartate + Prephenate (R01731, EC 2.6.1.57). Catalysed by aromatic-amino-acid transaminase: C4N17_02610.
  D-Ribose 5-phosphate => 5-Phospho-alpha-D-ribose 1-diphosphate. ATP + D-Ribose 5-phosphate <=> AMP + 5-Phospho-alpha-D-ribose 1-diphosphate (R01049, EC 2.7.6.1). Catalysed by ribose-phosphate pyrophosphokinase: C4N17_11290.
  L-Histidinol phosphate => L-Histidinol. L-Histidinol phosphate + H2O <=> L-Histidinol + Orthophosphate (R03013, EC 3.1.3.15). Catalysed by histidinol-phosphatase (PHP family): C4N17_05545.
  alpha-Isopropylmalate => (2R,3S)-3-Isopropylmalate. (2R,3S)-3-Isopropylmalate <=> alpha-Isopropylmalate (R10170, EC 4.2.1.33). Catalysed by 3-isopropylmalate/(R)-2-methylmalate dehydratase large subunit: leuC; 3-isopropylmalate/(R)-2-methylmalate dehydratase small subunit: leuD.
  (2R,3S)-3-Isopropylmalate => 4-Methyl-2-oxopentanoate. (2R,3S)-3-Isopropylmalate + NAD+ <=> 4-Methyl-2-oxopentanoate + CO2 + NADH + H+ (R10052, EC 1.1.1.85). Catalysed by 3-isopropylmalate dehydrogenase: leuB.
  L-Aspartate <=> Oxaloacetate. L-Aspartate + 2-Oxoglutarate <=> Oxaloacetate + L-Glutamate (R00355, EC 2.6.1.1). Catalysed by aspartate aminotransferase: C4N17_04590.
  L-Aspartate => L-Asparagine. ATP + L-Aspartate + Ammonia <=> AMP + Diphosphate + L-Asparagine (R00483, EC 6.3.1.1). Catalysed by aspartate--ammonia ligase: C4N17_03630.
  L-Glutamate => L-Glutamine. ATP + L-Glutamate + Ammonia <=> ADP + Orthophosphate + L-Glutamine (R00253, EC 6.3.1.2). Catalysed by glutamine synthetase: C4N17_00925.
  L-Threonine <=> Glycine. L-Threonine <=> Glycine + Acetaldehyde (R00751, EC 4.1.2.48). Catalysed by threonine aldolase: C4N17_07690.
  L-Serine => Pyruvate. L-Serine <=> Pyruvate + Ammonia (R00220, EC 4.3.1.17, 4.3.1.19). Catalysed by L-serine dehydratase: C4N17_12625; threonine dehydratase: C4N17_06680, C4N17_09315.
  O-Phospho-L-serine => L-Cysteine. O-Phospho-L-serine + Hydrogen sulfide <=> L-Cysteine + Orthophosphate (R07274, EC 2.5.1.47). Catalysed by cysteine synthase: cysK.
  L-Leucine <=> 4-Methyl-2-oxopentanoate. L-Leucine + 2-Oxoglutarate <=> 4-Methyl-2-oxopentanoate + L-Glutamate (R01090, EC 2.6.1.42). Catalysed by branched-chain amino acid aminotransferase: C4N17_01540.

[Modules complete in this genome]
  Valine/isoleucine biosynthesis, pyruvate => valine / 2-oxobutanoate => isoleucine (M00019)
  Cysteine biosynthesis, serine => cysteine (M00021)
  Glycolysis, core module involving three-carbon compounds (M00002)
  PRPP biosynthesis, ribose-5P => PRPP (M00005)
  Methionine biosynthesis, aspartate => homoserine => methionine (M00017)
  Threonine biosynthesis, aspartate => homoserine => threonine (M00018)
  Isoleucine biosynthesis, threonine => 2-oxobutanoate => isoleucine (M00570)
